# Biotin metabolism - Solibacillus silvestris DSM 12223
KEGG pathway ssil00780
Organism: Solibacillus silvestris DSM 12223 (Prokaryotes > Bacteria > Bacilli > Solibacillus)
The steps and any description are KEGG's general ones. This genome's genes are matched to them by orthology.
Class: Metabolism > Metabolism of cofactors and vitamins

Pimeloyl-ACP biosynthesis, BioC-BioH pathway, malonyl-ACP => pimeloyl-ACP (module M00572, partly present)
1. Malonyl-[acyl-carrier protein] => Malonyl-[acp] methyl ester. Reaction R09543. No gene is listed for this step.
2. Malonyl-[acp] methyl ester => 3-Ketoglutaryl-[acp] methyl ester. Malonyl-[acp] methyl ester + Malonyl-[acyl-carrier protein] <=> 3-Ketoglutaryl-[acp] methyl ester + CO2 + Acyl-carrier protein (R10115, EC 2.3.1.179). Catalysed by 3-oxoacyl-[acyl-carrier-protein] synthase II: SOLI23_02350.
3. 3-Ketoglutaryl-[acp] methyl ester => 3-Hydroxyglutaryl-[acp] methyl ester. 3-Ketoglutaryl-[acp] methyl ester + NADPH + H+ <=> 3-Hydroxyglutaryl-[acp] methyl ester + NADP+ (R10116, EC 1.1.1.100). Catalysed by 3-oxoacyl-[acyl-carrier protein] reductase: SOLI23_00255, SOLI23_03395, SOLI23_03940, fabG (SOLI23_09050), SOLI23_09600, SOLI23_13725, SOLI23_15975, SOLI23_19650.
4. 3-Hydroxyglutaryl-[acp] methyl ester => Enoylglutaryl-[acp] methyl ester. 3-Hydroxyglutaryl-[acp] methyl ester <=> Enoylglutaryl-[acp] methyl ester + H2O (R10117, EC 4.2.1.59). Catalysed by 3-hydroxyacyl-[acyl-carrier-protein] dehydratase: SOLI23_01645.
5. Enoylglutaryl-[acp] methyl ester => Glutaryl-[acp] methyl ester. Enoylglutaryl-[acp] methyl ester + NADPH + H+ <=> Glutaryl-[acp] methyl ester + NADP+ (R10118, EC 1.3.1.10). Catalysed by enoyl-[acyl-carrier protein] reductase I: SOLI23_04875.
6. Glutaryl-[acp] methyl ester => 3-Ketopimeloyl-[acp] methyl ester. Glutaryl-[acp] methyl ester + Malonyl-[acyl-carrier protein] <=> 3-Ketopimeloyl-[acp] methyl ester + CO2 + Acyl-carrier protein (R10119, EC 2.3.1.179). Catalysed by 3-oxoacyl-[acyl-carrier-protein] synthase II: SOLI23_02350.
7. 3-Ketopimeloyl-[acp] methyl ester => 3-Hydroxypimeloyl-[acp] methyl ester. 3-Ketopimeloyl-[acp] methyl ester + NADPH + H+ <=> 3-Hydroxypimeloyl-[acp] methyl ester + NADP+ (R10120, EC 1.1.1.100). Catalysed by 3-oxoacyl-[acyl-carrier protein] reductase: SOLI23_00255, SOLI23_03395, SOLI23_03940, fabG, SOLI23_09600, SOLI23_13725, SOLI23_15975, SOLI23_19650.
8. 3-Hydroxypimeloyl-[acp] methyl ester => Enoylpimeloyl-[acp] methyl ester. 3-Hydroxypimeloyl-[acp] methyl ester <=> Enoylpimeloyl-[acp] methyl ester + H2O (R10121, EC 4.2.1.59). Catalysed by 3-hydroxyacyl-[acyl-carrier-protein] dehydratase: SOLI23_01645.
9. Enoylpimeloyl-[acp] methyl ester => Pimeloyl-[acyl-carrier protein] methyl ester. Enoylpimeloyl-[acp] methyl ester + NADPH + H+ <=> Pimeloyl-[acyl-carrier protein] methyl ester + NADP+ (R10122, EC 1.3.1.10). Catalysed by enoyl-[acyl-carrier protein] reductase I: SOLI23_04875.
10. Pimeloyl-[acyl-carrier protein] methyl ester => Pimeloyl-[acyl-carrier protein]. Reaction R09725. No gene is listed for this step.

Further reactions
* Dethiobiotin => Biotin. Dethiobiotin + Sulfur donor + 2 S-Adenosyl-L-methionine + 2 e- + 2 H+ <=> Biotin + 2 L-Methionine + 2 5'-Deoxyadenosine (R01078, EC 2.8.1.6). Catalysed by biotin synthase: SOLI23_09325.
* Biotin => Biotinyl-5'-AMP. ATP + Biotin <=> Diphosphate + Biotinyl-5'-AMP (R01074, EC 6.3.4.15). Catalysed by BirA family transcriptional regulator, biotin operon repressor / biotin---[acetyl-CoA-carboxylase] ligase: SOLI23_05120.
* Biotinyl-5'-AMP => Holo-[carboxylase]. Biotinyl-5'-AMP + Apo-[carboxylase] <=> AMP + Holo-[carboxylase] (R05145, EC 6.3.4.15). Catalysed by BirA family transcriptional regulator, biotin operon repressor / biotin---[acetyl-CoA-carboxylase] ligase: SOLI23_05120.
